Threonine and Lysine Metabolism in an organism or community that the file does not name
Subsystem of SRR9275516.asm1 (Gibbons-Lab/2021_microbiome_course_data), a genome-scale metabolic model of an organism or community that the file does not name. It holds 16 reactions and 19 genes.
The model file names no subsystems; reactions are grouped by the subsystem or pathway that their identifiers have in BiGG, VMH, KEGG or MetaCyc, so a group may be only a fragment of its pathway.

- L-Aspartate + ATP ⇌ 4-Phospho-L-aspartate + ADP in the cytosol. Aspartate kinase (EC 2.7.2.4), encoded by k141_22_145 or k141_9_34.
- L-Aspartate 4-semialdehyde + Nicotinamide adenine dinucleotide phosphate + Phosphate ⇌ 4-Phospho-L-aspartate + H+ + Nicotinamide adenine dinucleotide phosphate - reduced in the cytosol. Aspartate-semialdehyde dehydrogenase (EC 1.2.1.11), encoded by k141_22_147.
- L-Allo-threonine + Nicotinamide adenine dinucleotide phosphate ⇌ L-2-Amino-3-oxobutanoate + H+ + Nicotinamide adenine dinucleotide phosphate - reduced in the cytosol. L-allo-threonine dehydrogenase (EC 1.1.1.381), no gene assigned.
- L-Homoserine + Nicotinamide adenine dinucleotide phosphate ⇌ L-Aspartate 4-semialdehyde + H+ + Nicotinamide adenine dinucleotide phosphate - reduced in the cytosol. Homoserine dehydrogenase (NADPH) (EC 1.1.1.3), encoded by k141_21_137 or k141_22_145.
- L-Aspartate 4-semialdehyde + Pyruvate → 2,3-Dihydrodipicolinate + 2 H2O + H+ in the cytosol. Dihydrodipicolinate synthase, encoded by k141_9_8.
- 2,3-Dihydrodipicolinate + H+ + Nicotinamide adenine dinucleotide phosphate - reduced → Nicotinamide adenine dinucleotide phosphate + 2,3,4,5-Tetrahydrodipicolinate in the cytosol. Dihydrodipicolinate reductase (NADPH) (EC 1.3.1.26), encoded by k141_9_14.
- H2O + Succinyl-CoA + 2,3,4,5-Tetrahydrodipicolinate → Coenzyme A + N-Succinyl-2-L-amino-6-oxoheptanedioate in the cytosol. Tetrahydrodipicolinate succinylase (EC 2.3.1.117), encoded by k141_22_468.
- 2-Oxoglutarate + N-Succinyl-LL-2,6-diaminoheptanedioate ⇌ L-Glutamate + N-Succinyl-2-L-amino-6-oxoheptanedioate in the cytosol. Succinyldiaminopimelate transaminase (EC 2.6.1.17), encoded by k141_13_152 or k141_17_207 or k141_22_247 or k141_22_301.
- ATP + L-Homoserine → ADP + H+ + O-Phospho-L-homoserine in the cytosol. Homoserine kinase (EC 2.7.1.39), encoded by k141_21_138.
- H2O + O-Phospho-L-homoserine → Phosphate + L-Threonine in the cytosol. Threonine synthase (EC 4.2.3.1), encoded by k141_13_133.
- L-Threonine → Acetaldehyde + Glycine in the cytosol. Threonine aldolase (EC 4.1.2.48, 4.1.2.5), encoded by k141_13_132 or k141_22_532.
- H2O + L-Threonine O-3-phosphate → Phosphate + L-Threonine in the periplasm. Phospho-L-threonine phosphatase (periplasmic) (EC 3.1.3), encoded by k141_6_30.
- H2O + N-Succinyl-LL-2,6-diaminoheptanedioate → LL-2,6-Diaminoheptanedioate + Succinate in the cytosol. Succinyl-diaminopimelate desuccinylase (EC 3.5.1.18), encoded by k141_22_241.
- LL-2,6-Diaminoheptanedioate ⇌ Meso-2,6-Diaminoheptanedioate in the cytosol. Diaminopimelate epimerase (EC 5.1.1.7), encoded by k141_17_274.
- Meso-2,6-Diaminoheptanedioate + H+ → CO2 + L-Lysine in the cytosol. Diaminopimelate decarboxylase (EC 4.1.1.20), encoded by k141_21_136.
- L-Allo-threonine → Acetaldehyde + Glycine in the cytosol. L-allo-Threonine Aldolase, encoded by k141_13_132.